One subsystem of AGORA2 Bacillus subtilis subsp spizizenii str W23, a genome-scale metabolic model of Bacillus subtilis subsp spizizenii str W23, version 2.01: 13 reactions and 18 genes.

- Acetoacetyl-CoA + Acetate <-> Acetoacetate + Acetyl-CoA in the cytosol. Acetyl-CoA:acetoacetyl-CoA transferase, reversible (EC 2.8.3.8), encoded by BSUW23_RS10740 and BSUW23_RS10745.
- (R)-3-hydroxybutyrate + NAD+ <-> Acetoacetate + H+ + NADH in the cytosol. (R)-3-Hydroxybutanoate:NAD+ oxidoreductase (EC 1.1.1.30), encoded by BSUW23_RS19595.
- (R)-Acetoin + CoA + NAD+ <-> Acetaldehyde + Acetyl-CoA + H+ + NADH in the cytosol. acetoin dehydrogenase complex (EC 2.3.1.190), encoded by BSUW23_RS04300 and BSUW23_RS04310 and BSUW23_RS04295 and BSUW23_RS04305.
- Acetate + Butanoyl-CoA <-> Acetyl-CoA + Butyrate in the cytosol. Acetyl-CoA:butyrate-CoA transferase, reversible (EC 2.8.3.8), encoded by BSUW23_RS10745 and BSUW23_RS10740.
- ATP + Butyrate <-> ADP + Butanoyl phosphate in the cytosol. Butyrate kinase, reversible (EC 2.7.2.7), encoded by BSUW23_RS12080.
- (S)-2-Acetolactate + H+ -> (R)-Acetoin + CO2 in the cytosol. acetolactate decarboxylase (EC 4.1.1.5), encoded by BSUW23_RS18000.
- R R 2 3 Butanediol + NAD+ <-> (R)-Acetoin + H+ + NADH in the cytosol. R R butanediol dehydrogenase (EC 1.1.1.4), encoded by BSUW23_RS03360.
- Hydroxymethylglutaryl-CoA -> Acetoacetate + Acetyl-CoA in the cytosol. Hydroxymethylglutaryl-CoA lyase (EC 4.1.3.4), encoded by BSUW23_RS09660.
- D-Malate + NAD+ -> CO2 + NADH + Pyruvate in the cytosol. malate decarboxylating oxidoreductase (decarboxylating) (EC 1.1.1.83), encoded by BSUW23_RS02240 and BSUW23_RS02240.
- Acetoacetyl-CoA + H+ + NADPH -> (S)-3-hydroxybutanoyl-CoA(4-) + NADP+ in the cytosol. acetoacetyl-CoA reductase reversible, encoded by BSUW23_RS12125.
- (S,S)-2,3-Butanediol + NAD+ <-> (S)-Acetoin + H+ + NADH in the cytosol. (S,S)-Butane-2,3-diol:NAD+ oxidoreductase (EC 1.1.1.76), encoded by BSUW23_RS03360.
- crotonoyl-CoA(4-) + H+ + NADH <-> Butanoyl-CoA + NAD+ in the cytosol. acyl-CoA dehydrogenase (butanoyl-CoA) (EC 1.3.8.1), encoded by BSUW23_RS18645 or BSUW23_RS02510 or BSUW23_RS12120 or BSUW23_RS16330.
- Butanoyl-CoA + FAD -> crotonoyl-CoA(4-) + FADH2 in the cytosol. acyl-CoA dehydrogenase (butanoyl-CoA), encoded by BSUW23_RS09680.

Genes: BSUW23_RS10740, BSUW23_RS10745, BSUW23_RS18000, BSUW23_RS18645, BSUW23_RS02510, BSUW23_RS12120, BSUW23_RS16330, BSUW23_RS09680, BSUW23_RS04300, BSUW23_RS04310, BSUW23_RS04295, BSUW23_RS04305, BSUW23_RS19595, BSUW23_RS03360, BSUW23_RS12080, BSUW23_RS09660, BSUW23_RS02240, BSUW23_RS12125

Subsystem: Butanoate metabolism